One subsystem of phaeogem Ectocarpus sp3 FEMALE, a genome-scale metabolic model of Ectocarpus: 7 reactions and 28 genes.

- 2-phospho-D-glycerate ⇌ phosphoenolpyruvate + H2O in the cytosol. 2-Phospho-D-glycerate hydro-lyase, encoded by (Ecto_sp3_F_contig63_14337_1) or (Ecto_sp3_F_contig2238_6762_1) or (Ecto_sp3_F_contig26064_7842_1 and Ecto_sp3_F_contig2238_6762_1) or (Ecto_sp3_F_contig26064_7842_1).
- phosphoenolpyruvate + hydrogencarbonate → phosphate + oxaloacetate in the cytosol. PEP carboxylase, encoded by Ecto_sp3_F_contig2091_6254_1.
- (S)-malate + NAD+ ⇌ oxaloacetate + NADH + H+ in the cytosol. (S)-malate:NAD+ oxidoreductase, encoded by (Ecto_sp3_F_contig277_8281_1) or (Ecto_sp3_F_contig1238_1901_1) or (Ecto_sp3_F_contig11008_898_1) or (Ecto_sp3_F_contig8916_17087_1) or (Ecto_sp3_F_contig468_11946_1).
- L-serine + a tetrahydrofolate ⇌ glycine + a 5,10-methylenetetrahydrofolate + H2O in the cytosol. 5,10-Methylenetetrahydrofolate:glycine hydroxymethyltransferase, encoded by (Ecto_sp3_F_contig4235_11182_1) or (Ecto_sp3_F_contig2436_7340_1) or (Ecto_sp3_F_contig1193_1572_1).
- D-glycerate + NAD(P)+ ⇌ hydroxypyruvate + NAD(P)H + H+ in the cytosol. hydroxypyruvate reductase, encoded by (Ecto_sp3_F_contig8741_16921_1 and Ecto_sp3_F_contig8741_16920_1 and Ecto_sp3_F_contig9660_17749_1) or (Ecto_sp3_F_contig8741_16921_1 and Ecto_sp3_F_contig8741_16920_1) or (Ecto_sp3_F_contig7864_16018_1) or (Ecto_sp3_F_contig6837_14920_1).
- 2-phospho-D-glycerate ⇌ 3-phospho-D-glycerate in the cytosol. 2-Phospho-D-glycerate 2,3-phosphomutase, encoded by (Ecto_sp3_F_contig7490_15635_1) or (Ecto_sp3_F_contig9191_17346_1) or (Ecto_sp3_F_contig2849_8468_1) or (Ecto_sp3_F_contig15325_3717_1) or (Ecto_sp3_F_contig344_9770_1 and Ecto_sp3_F_contig344_9769_1) or (Ecto_sp3_F_contig6994_15080_1) or (Ecto_sp3_F_contig344_9769_1) or (Ecto_sp3_F_contig344_9770_1) or (Ecto_sp3_F_contig11868_1530_1 and Ecto_sp3_F_contig26335_7920_1) or (Ecto_sp3_F_contig2849_8467_1) or (Ecto_sp3_F_contig3056_8967_1).
- formaldehyde + a tetrahydrofolate → a 5,10-methylenetetrahydrofolate + H2O in the cytosol. formaldehyde thf binding, no gene assigned.

Subsystem: formaldehyde assimilation I (serine pathway)